Organism: Bacteroides sp. 4_1_36
Category: Metabolite Pathway / Metabolic
Propagated by homology from SMP0000974

## Description
The biosynthesis of isoprenoids starts with a D-glyceraldehyde 3-phosphate interacting with a hydrogen ion through a 1-deoxyxylulose-5-phosphate synthase resulting in a carbon dioxide and 1-Deoxy-D-xylulose. The latter compound then interacts with a hydrogen ion through a NADPH driven 1-deoxy-D-xylulose 5-phosphate reductoisomerase resulting in a NADP and a 2-C-methyl-D-erythritol 4-phosphate. The latter compound then interacts with a cytidine triphosphate and a hydrogen ion through a 4-diphosphocytidyl-2C-methyl-D-erythritol synthase resulting in a pyrophosphate and a 4-(cytidine 5'-diphospho)-2-C-methyl-D-erythritol. The latter compound is then phosphorylated through an ATP driven 4-diphosphocytidyl-2-C-methylerythritol kinase resulting in a release of an ADP, a hydrogen ion and a 2-phospho-4-(cytidine 5'-diphospho)-2-C-methyl-D-erythritol. The latter compound then interacts with a 2C-methyl-D-erythritol 2,4-cyclodiphosphate synthase resulting in the release of a 2-C-methyl-D-erythritol-2,4-cyclodiphosphate resulting in the release of a cytidine monophosphate and 2-C-methyl-D-erythritol-2,4-cyclodiphosphate. The latter compound then interacts with a reduced flavodoxin through a 1-hydroxy-2-methyl-2-(E)-butenyl 4-diphosphate synthase resulting in the release of a water molecule, a hydrogen ion, an oxidized flavodoxin and a 1-hydroxy-2-methyl-2-(E)-butenyl 4-diphosphate. The compound 1-hydroxy-2-methyl-2-(E)-butenyl 4-diphosphate can interact with an NADPH,a hydrogen ion through a 1-hydroxy-2-methyl-2-(E)-butenyl 4-diphosphate reductase resulting in a NADP, a water molecule and either a Dimethylallylpyrophosphate or a Isopentenyl pyrophosphate. These two last compounds can be are isomers that can be produced through a isopentenyl diphosphate isomerase. Dimethylallylpyrophosphate interacts with the isopentenyl pyrophosphate through a geranyl diphosphate synthase / farnesyl diphosphate synthase resulting in a pyrophosphate and a geranyl--PP. The latter compound interacts with a Isopentenyl pyrophosphate through a geranyl diphosphate synthase / farnesyl diphosphate synthase resulting in the release of a pyrophosphate and a farnesyl pyrophosphate. The latter compound interacts with isopentenyl pyrophosphate either through a undecaprenyl diphosphate synthase resulting in a release of a pyrophosphate and a di-trans,octa-cis-undecaprenyl diphosphate or through a octaprenyl diphosphate synthase resulting in a pyrophosphate and an octaprenyl diphosphate

Pathway: Secondary Metabolites: Methylerythritol Phosphate and Polyisoprenoid Biosynthesis (SMP0446507)